One subsystem of Bacteroides fragilis 638R (cgj-tang/MAMBO_MCMC_run), a genome-scale metabolic model of Bacteroides fragilis 638R: 5 reactions and 7 genes.
The model file names no subsystems; reactions are grouped by the subsystem or pathway that their identifiers have in BiGG, VMH, KEGG or MetaCyc, so a group may be only a fragment of its pathway.

1. arabinotriose arabinosidase, EC 3.2.1.55
   Arabinotriose + 2 Water => 3 L-arabinose  (extracellular)
   Genes: 862962.26.peg.378 [g120] or 862962.26.peg.2998 [g121]

2. Beta-2-1 fructan degradation, extracellular, EC 3.2.1.65
   2 Water + Kestose (2 fru, 1 glc inulin-type fructo-oligosaccharide) => 2 D-Fructose + D-glucose  (extracellular)

3. Beta-2-1 fructan degradation, extracellular, EC 3.2.1.65
   4 Water + Kestopentaose (4 fru, 1 glc inulin-type fructo-oligosaccharide) => 4 D-Fructose + D-glucose  (extracellular)

4. Beta-2-1 fructan degradation, extracellular, EC 3.2.1.65
   3 Water + Kestotetraose (3 fru, 1 glc inulin-type fructo-oligosaccharide) => 3 D-Fructose + D-glucose  (extracellular)

5. a-galactosidase (stachyose), EC 3.2.1.22
   Water + Stachyose <=> D-Galactose + Raffinose  (cytosol)
   Genes: 862962.26.peg.1512 [g311] or 862962.26.peg.284 [g312] or 862962.26.peg.290 [g313] or 862962.26.peg.4462 [g314] or 862962.26.peg.560 [g315]

Genes: 862962.26.peg.378, 862962.26.peg.2998, 862962.26.peg.1512, 862962.26.peg.284, 862962.26.peg.290, 862962.26.peg.4462, 862962.26.peg.560

Subsystem: Plant polysaccharide degradation